Cardiolipin Biosynthesis CL(8:0/10:0/24:0/24:0) (SMP0226491)

Organism: Homo sapiens
Category: Metabolite Pathway / Metabolic

Summary
Cardiolipin (CL) is an important component of the inner mitochondrial membrane where it constitutes about 20% of the total lipid composition. It is essential for the optimal function of numerous enzymes that are involved in mitochondrial energy metabolism (Wikipedia). Cardiolipin biosynthesis occurs mainly in the mitochondria, but there also exists an alternative synthesis route for CDP-diacylglycerol that takes place in the endoplasmic reticulum. This second route may supplement this pathway. All membrane-localized enzymes are coloured dark green in the image. First, dihydroxyacetone phosphate (or glycerone phosphate) from glycolysis is used by the cytosolic enzyme glycerol-3-phosphate dehydrogenase [NAD(+)] to synthesize sn-glycerol 3-phosphate. Second, the mitochondrial outer membrane enzyme glycerol-3-phosphate acyltransferase esterifies an acyl-group to the sn-1 position of sn-glycerol 3-phosphate to form 1-acyl-sn-glycerol 3-phosphate (lysophosphatidic acid or LPA). Third, the enzyme 1-acyl-sn-glycerol-3-phosphate acyltransferase converts LPA into phosphatidic acid (PA or 1,2-diacyl-sn-glycerol 3-phosphate) by esterifying an acyl-group to the sn-2 position of the glycerol backbone. PA is then transferred to the inner mitochondrial membrane to continue cardiolipin synthesis. Fourth, magnesium-dependent phosphatidate cytidylyltransferase catalyzes the conversion of PA into CDP-diacylglycerol. Fifth, CDP-diacylglycerol--glycerol-3-phosphate 3-phosphatidyltransferase synthesizes phosphatidylglycerophosphate (PGP). Sixth, phosphatidylglycerophosphatase and protein-tyrosine phosphatase dephosphorylates PGP to form phosphatidylglycerol (PG). Last, cardiolipin synthase catalyzes the synthesis of cardiolipin by transferring a phosphatidyl group from a second CDP-diacylglycerol to PG. It requires a divalent metal cation cofactor.

Proteins
Glycerol-3-phosphate dehydrogenase [NAD(+)], cytoplasmic (GPD1, P21695); 1-Acyl-sn-glycerol-3-phosphate acyltransferase epsilon (AGPAT5, Q9NUQ2); Phosphatidate cytidylyltransferase 2 (CDS2, O95674); CDP-diacylglycerol--glycerol-3-phosphate 3-phosphatidyltransferase, mitochondrial (PGS1, Q32NB8); Phosphatidylglycerophosphatase and protein-tyrosine phosphatase 1 (PTPMT1, Q8WUK0); Cardiolipin synthase (CRLS1, Q9UJA2); Glycerol-3-phosphate acyltransferase

Genes in the diagram
GPAM

Metabolites
CDP-DG(24:0/24:0); Coenzyme A; Cytidine monophosphate; Cytidine triphosphate; Decanoyl-CoA; Dihydroxyacetone phosphate; Glycerol 3-phosphate; Hydrogen Ion; LysoPA(8:0/0:0); NAD; NADH; Octanoyl-CoA; PA(8:0/10:0); PG(16:0/16:0); Phosphate; Pyrophosphate; Water

Reactions among these elements
1. Dihydroxyacetone phosphate + NADH => Glycerol 3-phosphate + NAD; catalysed by Glycerol-3-phosphate dehydrogenase [NAD(+)], cytoplasmic (GPD1)
2. Octanoyl-CoA + Glycerol 3-phosphate => Coenzyme A + LysoPA(8:0/0:0); catalysed by Glycerol-3-phosphate acyltransferase (GPAM)

References
PMID 16678169, PMID 21173190, PMID 22409430, PMID 18238778, PMID 16460752, PMID 24549054, PMID 7772607, PMID 14702039, PMID 17974005